Pathway: Metabolic pathways - Marinivivus vitaminiproducens
KEGG pathway mvp01100
Organism: Marinivivus vitaminiproducens (Prokaryotes > Bacteria > Alphaproteobacteria > Marinivivus)
Derived from the reference map by orthology, which does not show that the pathway is active here.
Only part of this genome's gene assignments is listed here.
Class: Pathway map

Assimilatory nitrate reduction, nitrate => ammonia (module M00531, complete in this genome)
(1) Nitrate <=> Nitrite. Reaction R00791 or R00794 or R00796 or R00798.
(2) Nitrite <=> Ammonia. Ammonia + 3 NAD+ + 2 H2O <=> Nitrite + 3 NADH + 3 H+ (R00787, EC 1.7.1.4). Catalysed by nitrite reductase [NAD(P)H] large subunit: nirB (P4R82_11045). Alternatively: Ammonia + 3 NADP+ + 2 H2O <=> Nitrite + 3 NADPH + 3 H+ (R00789, EC 1.7.1.4). Catalysed by nitrite reductase [NAD(P)H] large subunit: nirB.

Proline degradation, proline => glutamate (module M00970, complete in this genome)
(1) L-Proline <=> (S)-1-Pyrroline-5-carboxylate. L-Proline + Quinone <=> (S)-1-Pyrroline-5-carboxylate + Hydroquinone (R01253, EC 1.5.5.2). Catalysed by RHH-type transcriptional regulator, proline utilization regulon repressor / proline dehydrogenase / delta 1-pyrroline-5-carboxylate dehydrogenase: putA (P4R82_18645).
(2) (S)-1-Pyrroline-5-carboxylate <=> L-Glutamate 5-semialdehyde. L-Glutamate 5-semialdehyde <=> (S)-1-Pyrroline-5-carboxylate + H2O (R03314). Non-enzymatic.
(3) L-Glutamate 5-semialdehyde <=> L-Glutamate. L-Glutamate 5-semialdehyde + NADP+ + H2O <=> L-Glutamate + NADPH + H+ (R13148, EC 1.2.1.88). Catalysed by RHH-type transcriptional regulator, proline utilization regulon repressor / proline dehydrogenase / delta 1-pyrroline-5-carboxylate dehydrogenase: putA.

Further reactions
- Fumarate <=> (S)-Malate. (S)-Malate <=> Fumarate + H2O (R01082, EC 4.2.1.2). Catalysed by fumarate hydratase, class II: fumC (P4R82_13440).
- Succinate <=> Succinyl-CoA. ATP + Succinate + CoA <=> ADP + Orthophosphate + Succinyl-CoA (R00405, EC 6.2.1.5). Catalysed by succinyl-CoA synthetase alpha subunit: sucD (P4R82_19595).
- 2-(Formamido)-N1-(5'-phosphoribosyl)acetamidine <=> Aminoimidazole ribotide. ATP + 2-(Formamido)-N1-(5'-phosphoribosyl)acetamidine <=> ADP + Orthophosphate + Aminoimidazole ribotide (R04208, EC 6.3.3.1). Catalysed by phosphoribosylformylglycinamidine cyclo-ligase: purM (P4R82_15735).
- (R)-2,3-Dihydroxy-3-methylbutanoate <=> 3-Methyl-2-oxobutanoic acid. (R)-2,3-Dihydroxy-3-methylbutanoate <=> 3-Methyl-2-oxobutanoic acid + H2O (R04441, EC 4.2.1.9). Catalysed by dihydroxy-acid dehydratase: ilvD (P4R82_18215).
- (R)-2,3-Dihydroxy-3-methylpentanoate <=> (S)-3-Methyl-2-oxopentanoic acid. (R)-2,3-Dihydroxy-3-methylpentanoate <=> (S)-3-Methyl-2-oxopentanoic acid + H2O (R05070, EC 4.2.1.9). Catalysed by dihydroxy-acid dehydratase: ilvD.
- Phosphoenolpyruvate <=> Pyruvate. ATP + Pyruvate <=> ADP + Phosphoenolpyruvate (R00200, EC 2.7.1.40). Catalysed by pyruvate kinase: pyk (P4R82_14675).
- 3-(Imidazol-4-yl)-2-oxopropyl phosphate <=> L-Histidinol phosphate. L-Histidinol phosphate + 2-Oxoglutarate <=> 3-(Imidazol-4-yl)-2-oxopropyl phosphate + L-Glutamate (R03243, EC 2.6.1.9). Catalysed by histidinol-phosphate aminotransferase: hisC (P4R82_20155).
- Glycine <=> Ammonia. Glycine + Tetrahydrofolate + NAD+ <=> 5,10-Methylenetetrahydrofolate + Ammonia + CO2 + NADH + H+ (R01221, EC 1.4.1.27). Catalysed by glycine cleavage system T protein (aminomethyltransferase): gcvT (P4R82_05105).
- GTP <=> 2,5-Diamino-6-(5-phospho-D-ribosylamino)pyrimidin-4(3H)-one. GTP + 4 H2O <=> Formate + 2,5-Diamino-6-(5-phospho-D-ribosylamino)pyrimidin-4(3H)-one + 2 Orthophosphate (R00425, EC 3.5.4.25). Catalysed by 3,4-dihydroxy 2-butanone 4-phosphate synthase / GTP cyclohydrolase II: ribB (P4R82_15160).
- D-Ribulose 5-phosphate <=> L-3,4-Dihydroxybutan-2-one 4-phosphate. D-Ribulose 5-phosphate <=> L-3,4-Dihydroxybutan-2-one 4-phosphate + Formate (R07281, EC 4.1.99.12). Catalysed by 3,4-dihydroxy 2-butanone 4-phosphate synthase / GTP cyclohydrolase II: ribB.
- (2S,4S)-4-Hydroxy-2,3,4,5-tetrahydrodipicolinate <=> 2,3,4,5-Tetrahydrodipicolinate. 2,3,4,5-Tetrahydrodipicolinate + NAD+ + H2O <=> (2S,4S)-4-Hydroxy-2,3,4,5-tetrahydrodipicolinate + NADH + H+ (R04198, EC 1.17.1.8). Catalysed by 4-hydroxy-tetrahydrodipicolinate reductase: dapB (P4R82_02585).
- (2S,4S)-4-Hydroxy-2,3,4,5-tetrahydrodipicolinate <=> 2,3,4,5-Tetrahydrodipicolinate. 2,3,4,5-Tetrahydrodipicolinate + NADP+ + H2O <=> (2S,4S)-4-Hydroxy-2,3,4,5-tetrahydrodipicolinate + NADPH + H+ (R04199, EC 1.17.1.8). Catalysed by 4-hydroxy-tetrahydrodipicolinate reductase: dapB.
- 2,3,4,5-Tetrahydrodipicolinate <=> N-Succinyl-2-L-amino-6-oxoheptanedioate. Succinyl-CoA + 2,3,4,5-Tetrahydrodipicolinate + H2O <=> CoA + N-Succinyl-2-L-amino-6-oxoheptanedioate (R04365, EC 2.3.1.117). Catalysed by 2,3,4,5-tetrahydropyridine-2,6-dicarboxylate N-succinyltransferase: dapD (P4R82_04985).
- 3-Methylglutaconyl-CoA <=> (S)-3-Hydroxy-3-methylglutaryl-CoA. (S)-3-Hydroxy-3-methylglutaryl-CoA <=> 3-Methylglutaconyl-CoA + H2O (R02085, EC 4.2.1.18). Catalysed by methylglutaconyl-CoA hydratase: P4R82_01820.
- 7-Carboxy-7-carbaguanine <=> 7-Cyano-7-carbaguanine. 2 ATP + Ammonia + 7-Carboxy-7-carbaguanine <=> 2 AMP + 2 Diphosphate + 7-Cyano-7-carbaguanine (R09978, EC 6.3.4.20). Catalysed by 7-cyano-7-deazaguanine synthase: queC (P4R82_04780).
- Acetate <=> Acetyl-CoA. ATP + Acetate + CoA <=> AMP + Diphosphate + Acetyl-CoA (R00235, EC 6.2.1.1). Catalysed by acetyl-CoA synthetase: acs (P4R82_14415).
- dTMP <=> dTDP. ATP + dTMP <=> ADP + dTDP (R02094, EC 2.7.4.9). Catalysed by dTMP kinase: tmk (P4R82_06900).
- L-Tyrosine <=> 3-(4-Hydroxyphenyl)pyruvate. L-Tyrosine + 2-Oxoglutarate <=> 3-(4-Hydroxyphenyl)pyruvate + L-Glutamate (R00734, EC 2.6.1.9). Catalysed by histidinol-phosphate aminotransferase: hisC.
- Palmitoyl-CoA <=> 3-Dehydrosphinganine. Palmitoyl-CoA + L-Serine <=> 3-Dehydrosphinganine + CoA + CO2 (R01281, EC 2.3.1.50). Catalysed by serine palmitoyltransferase: P4R82_13170.
- Sarcosine <=> Glycine. Sarcosine + H2O + Oxygen <=> Glycine + Formaldehyde + Hydrogen peroxide (R00610, EC 1.5.3.1). Catalysed by sarcosine oxidase: solA (P4R82_05425).
- Xanthosine 5'-phosphate <=> GMP. ATP + Xanthosine 5'-phosphate + Ammonia <=> AMP + Diphosphate + GMP (R01230, EC 6.3.5.2). Catalysed by GMP synthase (glutamine-hydrolysing): guaA (P4R82_04220).
- Xanthosine 5'-phosphate <=> GMP. ATP + Xanthosine 5'-phosphate + L-Glutamine + H2O <=> AMP + Diphosphate + GMP + L-Glutamate (R01231, EC 6.3.5.2). Catalysed by GMP synthase (glutamine-hydrolysing): guaA.
- [Protein]-S8-aminomethyldihydrolipoyllysine + Tetrahydrofolate <=> Dihydrolipoylprotein + 5,10-Methylenetetrahydrofolate + Ammonia (R04125, EC 2.1.2.10). Catalysed by glycine cleavage system T protein (aminomethyltransferase): gcvT.
- UDP-alpha-D-galactose <=> UDP-glucose. UDP-glucose <=> UDP-alpha-D-galactose (R00291, EC 5.1.3.2). Catalysed by UDP-glucose 4-epimerase: galE (P4R82_02960).
- Ectoine <=> N(alpha)-Acetyl-L-2,4-diaminobutyrate. Ectoine + H2O <=> N(alpha)-Acetyl-L-2,4-diaminobutyrate (R09800, EC 3.5.4.44). Catalysed by ectoine hydrolase: doeA (P4R82_06220).
- Phenylpyruvate <=> L-Phenylalanine. L-Phenylalanine + 2-Oxoglutarate <=> Phenylpyruvate + L-Glutamate (R00694, EC 2.6.1.9). Catalysed by histidinol-phosphate aminotransferase: hisC.
- O-Acetyl-L-serine + Hydrogen sulfide <=> L-Cysteine. O-Acetyl-L-serine + Hydrogen sulfide <=> L-Cysteine + Acetate (R00897, EC 2.5.1.47). Catalysed by cysteine synthase: cysK (P4R82_12580).
- Ubiquinone + NADH + H+ => Ubiquinol + NAD+. Ubiquinone + NADH + H+ + 4 H+ <=> Ubiquinol + NAD+ + 4 H+ (R11945, EC 7.1.1.2). Catalysed by NADH-quinone oxidoreductase subunit F: nuoF (P4R82_04290); NADH-quinone oxidoreductase subunit H: nuoH (P4R82_04300); NADH-quinone oxidoreductase subunit K: nuoK (P4R82_04315).
- Pantetheine 4'-phosphate <=> Dephospho-CoA. Dephospho-CoA + H2O <=> Pantetheine 4'-phosphate + AMP (R03036, EC 3.6.1.9). Catalysed by nucleoside triphosphate diphosphatase: mazG (P4R82_16115).
- L-Glutamate <=> (S)-1-Pyrroline-5-carboxylate. (S)-1-Pyrroline-5-carboxylate + NAD+ + 2 H2O <=> L-Glutamate + NADH + H+ (R00707, EC 1.2.1.88). Catalysed by RHH-type transcriptional regulator, proline utilization regulon repressor / proline dehydrogenase / delta 1-pyrroline-5-carboxylate dehydrogenase: putA.
- L-erythro-4-Hydroxyglutamate <=> L-1-Pyrroline-3-hydroxy-5-carboxylate. L-1-Pyrroline-3-hydroxy-5-carboxylate + NAD+ + 2 H2O <=> L-erythro-4-Hydroxyglutamate + NADH + H+ (R04444, EC 1.2.1.88). Catalysed by RHH-type transcriptional regulator, proline utilization regulon repressor / proline dehydrogenase / delta 1-pyrroline-5-carboxylate dehydrogenase: putA.
- L-erythro-4-Hydroxyglutamate <=> L-1-Pyrroline-3-hydroxy-5-carboxylate. L-1-Pyrroline-3-hydroxy-5-carboxylate + NADP+ + 2 H2O <=> L-erythro-4-Hydroxyglutamate + NADPH + H+ (R04445, EC 1.2.1.88). Catalysed by RHH-type transcriptional regulator, proline utilization regulon repressor / proline dehydrogenase / delta 1-pyrroline-5-carboxylate dehydrogenase: putA.
- L-erythro-4-Hydroxyglutamate <=> L-4-Hydroxyglutamate semialdehyde. L-erythro-4-Hydroxyglutamate + NADH + H+ <=> L-4-Hydroxyglutamate semialdehyde + NAD+ + H2O (R05051, EC 1.2.1.88). Catalysed by RHH-type transcriptional regulator, proline utilization regulon repressor / proline dehydrogenase / delta 1-pyrroline-5-carboxylate dehydrogenase: putA.
- Glycolaldehyde <=> Glycolate. Glycolaldehyde + NAD+ + H2O <=> Glycolate + NADH + H+ (R01333, EC 1.2.1.21). Catalysed by lactaldehyde dehydrogenase / glycolaldehyde dehydrogenase: aldA (P4R82_21750).
- Acetate <=> Acetyl adenylate. ATP + Acetate <=> Diphosphate + Acetyl adenylate (R00316, EC 6.2.1.1). Catalysed by acetyl-CoA synthetase: acs.
- Acetyl adenylate <=> Acetyl-CoA. Acetyl adenylate + CoA <=> AMP + Acetyl-CoA (R00236, EC 6.2.1.1). Catalysed by acetyl-CoA synthetase: acs.
- Methylphosphonate <=> alpha-D-Ribose 1-methylphosphonate 5-triphosphate. ATP + Methylphosphonate <=> alpha-D-Ribose 1-methylphosphonate 5-triphosphate + Adenine (R10185, EC 2.7.8.37). Catalysed by alpha-D-ribose 1-methylphosphonate 5-triphosphate synthase subunit PhnH: phnH (P4R82_21450); alpha-D-ribose 1-methylphosphonate 5-triphosphate synthase subunit PhnG: phnG (P4R82_21455).
- Methylglyoxal <=> Pyruvate. Methylglyoxal + NAD+ + H2O <=> Pyruvate + NADH + H+ (R00203, EC 1.2.1.22). Catalysed by lactaldehyde dehydrogenase / glycolaldehyde dehydrogenase: aldA.
- Phosphoenolpyruvate <=> Pyruvate. Nucleoside triphosphate + Pyruvate <=> NDP + Phosphoenolpyruvate (R02320, EC 2.7.1.40). Catalysed by pyruvate kinase: pyk.
- (S)-3-Hydroxyisobutyrate <=> (S)-Methylmalonate semialdehyde. (S)-3-Hydroxyisobutyrate + NAD+ <=> (S)-Methylmalonate semialdehyde + NADH + H+ (R05066, EC 1.1.1.31). Catalysed by 3-hydroxyisobutyrate dehydrogenase: mmsB (P4R82_09070).
- L-Phenylalanine <=> 2-Phenylacetamide. L-Phenylalanine + Oxygen <=> 2-Phenylacetamide + CO2 (R00698, EC 1.11.1.21). Catalysed by catalase-peroxidase: katG (P4R82_23615).
- 4-Coumaryl alcohol <=> p-Hydroxyphenyl lignin (R04007, EC 1.11.1.21). Catalysed by catalase-peroxidase: katG.
- Coniferyl alcohol <=> Guaiacyl lignin (R02596, EC 1.11.1.21). Catalysed by catalase-peroxidase: katG.
- Sinapyl alcohol <=> Syringyl lignin (R03919, EC 1.11.1.21). Catalysed by catalase-peroxidase: katG.
- Itaconate <=> Itaconyl-CoA. ATP + Itaconate + CoA <=> ADP + Orthophosphate + Itaconyl-CoA (R02404, EC 6.2.1.5). Catalysed by succinyl-CoA synthetase alpha subunit: sucD.
- GTP <=> GMP. GTP + H2O <=> GMP + Diphosphate (R00426, EC 3.6.1.9). Catalysed by nucleoside triphosphate diphosphatase: mazG.
- GDP <=> GTP. GTP + Pyruvate <=> GDP + Phosphoenolpyruvate (R00430, EC 2.7.1.40). Catalysed by pyruvate kinase: pyk.
- ATP <=> AMP. ATP + H2O <=> AMP + Diphosphate (R00087, EC 3.6.1.9). Catalysed by nucleoside triphosphate diphosphatase: mazG.
- dATP <=> dADP. dATP + Pyruvate <=> dADP + Phosphoenolpyruvate (R01138, EC 2.7.1.40). Catalysed by pyruvate kinase: pyk.
- CTP <=> CMP. CTP + H2O <=> CMP + Diphosphate (R00515, EC 3.6.1.9). Catalysed by nucleoside triphosphate diphosphatase: mazG.
- dCTP <=> dUTP. dCTP + H2O <=> dUTP + Ammonia (R02325, EC 3.5.4.13). Catalysed by dCTP deaminase: dcd (P4R82_08060).
- dUDP <=> dUMP. ATP + dUMP <=> ADP + dUDP (R02098, EC 2.7.4.9). Catalysed by dTMP kinase: tmk.
- UMP <=> UTP. UTP + H2O <=> UMP + Diphosphate (R00662, EC 3.6.1.9). Catalysed by nucleoside triphosphate diphosphatase: mazG.
- Menaquinone <=> Menaquinol. Menaquinone + H+ + NADH <=> Menaquinol + NAD+ (R02964, EC 1.6.5.2). Catalysed by NAD(P)H dehydrogenase (quinone): wrbA (P4R82_00015).
- Links Ubiquinol and Ubiquinone. 2 Ubiquinol + Oxygen + 8 H+ <=> 2 Ubiquinone + 2 H2O + 8 H+ (R11335, EC 7.1.1.3). Catalysed by cytochrome o ubiquinol oxidase subunit I: cyoB (P4R82_14870).
- UDP-glucose <=> D-Glucose 1-phosphate. UDP-glucose + H2O <=> UMP + D-Glucose 1-phosphate (R00287, EC 3.6.1.9). Catalysed by nucleoside triphosphate diphosphatase: mazG.
- 3-Hydroxyanthranilate <=> Cinnavalininate. 2 3-Hydroxyanthranilate + 4 Oxygen <=> Cinnavalininate + 2 Superoxide + 2 Hydrogen peroxide + 2 H+ (R02670, EC 1.11.1.21). Catalysed by catalase-peroxidase: katG.
- Nicotinate D-ribonucleotide <=> Deamino-NAD+. Deamino-NAD+ + H2O <=> AMP + Nicotinate D-ribonucleotide (R03004, EC 3.6.1.9). Catalysed by nucleoside triphosphate diphosphatase: mazG.
- dGDP <=> dGTP. dGTP + Pyruvate <=> dGDP + Phosphoenolpyruvate (R01858, EC 2.7.1.40). Catalysed by pyruvate kinase: pyk.
- O-Phospho-L-serine <=> L-Cysteine. O-Phospho-L-serine + Hydrogen sulfide <=> L-Cysteine + Orthophosphate (R07274, EC 2.5.1.47). Catalysed by cysteine synthase: cysK.
- dTTP <=> dTMP. dTTP + H2O <=> dTMP + Diphosphate (R11323, EC 3.6.1.9). Catalysed by nucleoside triphosphate diphosphatase: mazG.
- Urea <=> HCO3-. Urea + 2 H2O <=> HCO3- + 2 Ammonia (R13420, EC 3.5.1.5). Catalysed by urease subunit alpha: ureC (P4R82_02340).
- 3-Dehydrosphinganine <=> Oxidized ceramide. 3-Dehydrosphinganine + Acyl-CoA <=> Oxidized ceramide + CoA (R13552, EC 2.3.1.-). Catalysed by bacterial ceramide synthase: P4R82_13200.
- Propanoate <=> Propanoyl-CoA. ATP + Propanoate + CoA <=> AMP + Diphosphate + Propanoyl-CoA (R00925, EC 6.2.1.1). Catalysed by acetyl-CoA synthetase: acs.
- L-Glutamate 5-semialdehyde <=> L-Glutamate. L-Glutamate 5-semialdehyde + NAD+ + H2O <=> L-Glutamate + NADH + H+ (R00245, EC 1.2.1.88). Catalysed by RHH-type transcriptional regulator, proline utilization regulon repressor / proline dehydrogenase / delta 1-pyrroline-5-carboxylate dehydrogenase: putA.
- ITP <=> IMP. ITP + H2O <=> IMP + Diphosphate (R00720, EC 3.6.1.66, 3.6.1.8). Catalysed by nucleoside triphosphate diphosphatase: mazG.
- (S)-Lactaldehyde <=> (S)-Lactate. (S)-Lactaldehyde + NAD+ + H2O <=> (S)-Lactate + NADH + H+ (R01446, EC 1.2.1.22). Catalysed by lactaldehyde dehydrogenase / glycolaldehyde dehydrogenase: aldA.
- Nicotinamide D-ribonucleotide <=> NAD+. NAD+ + H2O <=> AMP + Nicotinamide D-ribonucleotide (R00103, EC 3.6.1.9). Catalysed by nucleoside triphosphate diphosphatase: mazG.
- Phylloquinone <=> Phylloquinol. Phylloquinone + NADH + H+ <=> Phylloquinol + NAD+ (R03816, EC 1.6.5.2). Catalysed by NAD(P)H dehydrogenase (quinone): wrbA.

Other genes on the map
- atpA (P4R82_22470): F-type H+/Na+-transporting ATPase subunit alpha [K02111; EC 7.1.2.2, 7.2.2.1]
- atpD (P4R82_22480): F-type H+/Na+-transporting ATPase subunit beta [K02112; EC 7.1.2.2, 7.2.2.1]
- atpC (P4R82_22485): F-type H+-transporting ATPase subunit epsilon [K02114]

Modules complete in this genome
- De novo purine biosynthesis, PRPP + glutamine => IMP (M00048)
- Assimilatory nitrate reduction, nitrate => ammonia (M00531)
- Isoleucine biosynthesis, threonine => 2-oxobutanoate => isoleucine (M00570)
- Proline degradation, proline => glutamate (M00970)
